Galactose metabolism in Arabidopsis thaliana
Subsystem of Model Exported from COBRA Toolbox (emilpaulitz/PCM), a genome-scale metabolic model of Arabidopsis thaliana. It holds 7 reactions and 8 genes.

1. galactosylglycerol galactohydrolase (R01104), EC 3.2.1.22
   H2O, water + 3-beta-D-Galactosyl-sn-glycerol → Glycerol + D-Galactose  (chloroplast)
   KEGG R01104; MetaNetX MNXR145004
   Note: Evidence and GPR from Uniprot or BRENDA

2. D-galactose 1-epimerase; (R10619), EC 5.1.3.3
   D-Galactose ⇌ alpha-D-Galactose  (chloroplast)
   Genes: unknown gene
   KEGG R10619; MetaNetX MNXR113944
   Note: Unclear enzyme, but required to connect metabolism

3. ATP:alpha-D-galactose 1-phosphotransferase (R01092), EC 2.7.1.6
   Adenosine 5-triphosphate + H+, proton + alpha-D-Galactose ⇌ Adenosine 5-diphosphate + alpha-D-Galactose 1-phosphate  (chloroplast)
   Genes: Potri.008G102800 or Potri.010G148100
   Rhea 13553, 13554; KEGG R01092; MetaNetX MNXR198785
   Note: Evidence and GPR from Uniprot or BRENDA

4. UDP-glucose:alpha-D-galactose-1-phosphate uridylyltransferase (R00955), EC 2.7.7.12
   UDP-Glucose + alpha-D-Galactose 1-phosphate ⇌ UDP-alpha-D-galactose + 2 H+, proton + Glucose 1-phosphate  (chloroplast)
   Rhea 13989, 13990; KEGG R00955; MetaNetX MNXR152269
   Note: Evidence and GPR from Uniprot or BRENDA

5. UTP:alpha-D-galactose-1-phosphate uridylyltransferase (R00502), EC 2.7.7.10, 2.7.7.64
   Uridine triphosphate + alpha-D-Galactose 1-phosphate ⇌ Diphosphate, Pyrophosphate + UDP-alpha-D-galactose + H+, proton  (chloroplast)
   Genes: Potri.002G077400 or Potri.005G183200 or Potri.019G034400 or Potri.006G233200
   Rhea 14209, 14210; KEGG R00502; MetaNetX MNXR144933
   Note: Evidence and GPR from Uniprot or BRENDA

6. alpha-D-Glucose 1-phosphate 1,6-phosphomutase (R00959), EC 5.4.2.2
   2 H+, proton + Glucose 1-phosphate ⇌ alpha-D-Glucose 6-phosphate  (chloroplast)
   Genes: LOC102585015 or lcl_NW_006239332.1_prot_NP_001275281.1_30819
   Rhea 23536, 23537; KEGG R00959; MetaNetX MNXR145963

7. sucrose glucohydrolase (R00801), EC 3.2.1.10, 3.2.1.20, 3.2.1.26, 3.2.1.48
   H2O, water + Sucrose → Glucose + D-Fructose  (chloroplast)
   KEGG R00801; MetaNetX MNXR146419
   Note: Evidence and GPR from Uniprot or BRENDA

Genes: LOC102585015, lcl_NW_006239332.1_prot_NP_001275281.1_30819, Potri.008G102800, Potri.010G148100, Potri.002G077400, Potri.005G183200, Potri.019G034400, Potri.006G233200